Pyrimidine metabolism in Bifidobacterium thermophilum RBL67
Subsystem of Path2Models BMID000000142219, a genome-scale metabolic model of Bifidobacterium thermophilum RBL67. It holds 30 reactions and 35 genes.
The model assigns no subsystems; reactions are grouped by the KEGG pathway of their KEGG reaction, so a group may be only a fragment of its pathway. Arrows are two-way because the pipeline did not curate directions.

1. ATP:UMP phosphotransferase (MNXR56029_i), EC 2.7.4.14, 2.7.4.22, 2.7.4.25, 2.7.4.4
   UDP + ADP ⇌ ATP + UMP(2-)  (intracellular)
   Genes: D805_1013
   KEGG R00158

2. UMP:diphosphate phospho-alpha-D-ribosyltransferase (MNXR56037_i), EC 2.4.2.9
   uracil + 5-phosphoribosyl diphosphate ⇌ diphosphate(3-) + UMP(2-)  (intracellular)
   Genes: D805_0212
   KEGG R00966

3. Orotidine-5'-phosphate:diphosphate phospho-alpha-D-ribosyl-transferase (MNXR55810_i), EC 2.4.2.10
   orotate + 5-phosphoribosyl diphosphate ⇌ diphosphate(3-) + orotidine 5'-phosphate(3-)  (intracellular)
   Genes: D805_1088
   KEGG R01870

4. orotidine-5'-phosphate carboxy-lyase (UMP-forming) (MNXR3967_i), EC 4.1.1.23
   H(+) + orotidine 5'-phosphate(3-) ⇌ CO(2) + UMP(2-)  (intracellular)
   Genes: D805_1091 or D805_1165
   KEGG R00965

5. Uridine triphosphate pyrophosphohydrolase (MNXR3903_i), EC 3.1.3.31, 3.1.4.1, 3.6.1.19, 3.6.1.23, 3.6.1.8, 3.6.1.9
   H(+) + diphosphate(3-) + UMP(2-) ⇌ UTP (3-) + H2O  (intracellular)
   Genes: D805_0318
   KEGG R00662

6. UTP:RNA uridylyltransferase (MNXR59158_i), EC 2.7.7.48, 2.7.7.52, 2.7.7.6
   diphosphate(3-) + A 3'-phosphopolynucleotide ⇌ UTP (3-) + A 3'-phosphopolynucleotide  (intracellular)
   Genes: D805_0459 or D805_0460 or D805_1162 or D805_1425
   KEGG R00443

7. polyribonucleotide:phosphate uridylyltransferase (MNXR59153_i), EC 2.7.7.8
   UDP + A 3'-phosphopolynucleotide ⇌ A 3'-phosphopolynucleotide + phosphate  (intracellular)
   Genes: D805_1511
   KEGG R00438

8. CTP:RNA cytidylyltransferase (DNA-directed) (MNXR59157_i), EC 2.7.7.48, 2.7.7.6
   A 3'-phosphopolynucleotide + CTP(3-) ⇌ diphosphate(3-) + A 3'-phosphopolynucleotide  (intracellular)
   Genes: D805_0459 or D805_0460 or D805_1162 or D805_1425
   KEGG R00442

9. polyribonucleotide:phosphate cytidylyltransferase (MNXR59155_i), EC 2.7.7.8
   CDP + A 3'-phosphopolynucleotide ⇌ A 3'-phosphopolynucleotide + phosphate  (intracellular)
   Genes: D805_1511
   KEGG R00440

10. Deoxycytidine triphosphate:DNA deoxynucleotidyltransferase (DNA-directed) (MNXR14584_i), EC 2.7.7.7
   diphosphate(3-) + DNA ⇌ dCTP(3-) + DNA  (intracellular)
   Genes: D805_0002 or D805_0226 or D805_0245 or D805_0584 or D805_0662 or D805_0888 or D805_1717
   KEGG R00377

11. 2'-Deoxyuridine 5'-triphosphate:oxydized-thioredoxin 2'-oxidoreductase (MNXR4649_i), EC 1.17.4.2
   thioredoxin + CTP(3-) ⇌ thioredoxin disulfide + H2O + dCTP(3-)  (intracellular)
   Genes: D805_0489
   KEGG R02022

12. dCTP aminohydrolase (MNXR1475_i), EC 3.5.4.13, 3.5.4.14
   H(+) + H2O + dCTP(3-) ⇌ NH4(+) + dUTP(3-)  (intracellular)
   Genes: D805_0026
   KEGG R02325

13. 2'-Deoxyuridine 5'-triphosphate:oxydized-thioredoxin 2'-oxidoreductase (MNXR4651_i), EC 1.17.4.2
   thioredoxin disulfide + H2O + dUTP(3-) ⇌ UTP (3-) + thioredoxin  (intracellular)
   Genes: D805_0489
   KEGG R02023

14. 2'-Deoxyuridine 5'-diphosphate:oxidized-thioredoxin 2'-oxidoreductase (MNXR55892_i), EC 1.17.4.1
   thioredoxin + UDP ⇌ thioredoxin disulfide + H2O + dUDP  (intracellular)
   Genes: D805_0177 or D805_0178
   KEGG R02018

15. ATP:dUMP phosphotransferase (MNXR56041_i), EC 2.7.4.14, 2.7.4.22, 2.7.4.25, 2.7.4.4, 2.7.4.9, 2.7.4.-
   dUDP + ADP ⇌ dUMP + ATP  (intracellular)
   Genes: D805_0243
   KEGG R02098

16. dUTP nucleotidohydrolase (MNXR1816_i), EC 3.6.1.19, 3.6.1.23
   H2O + dUTP(3-) ⇌ H(+) + diphosphate(3-) + dUMP  (intracellular)
   Genes: D805_0748 or D805_0318
   KEGG R02100

17. 5,10-Methylenetetrahydrofolate:dUMP C-methyltransferase (MNXR5095_i), EC 2.1.1.45
   (6R)-5,10-methylenetetrahydrofolate + dUMP ⇌ dTMP + dihydrofolate(2-)  (intracellular)
   Genes: D805_1354
   KEGG R02101

18. ATP:dTMP phosphotransferase (MNXR55303_i), EC 2.7.4.12, 2.7.4.9
   dTDP + ADP ⇌ dTMP + ATP  (intracellular)
   Genes: D805_0243
   KEGG R02094

19. deoxythymidine triphosphate:DNA deoxynucleotidyltransferase (DNA-directed) (MNXR14585_i), EC 2.7.7.7
   diphosphate(3-) + DNA ⇌ dTTP(3-) + DNA  (intracellular)
   Genes: D805_0002 or D805_0226 or D805_0245 or D805_0584 or D805_0662 or D805_0888 or D805_1717
   KEGG R00378

20. NADPH:oxidized-thioredoxin oxidoreductase (MNXR5117_i), EC 1.6.4.5, 1.8.1.9
   H(+) + thioredoxin disulfide + NADPH ⇌ thioredoxin + NADP(+)  (intracellular)
   Genes: D805_0020 or D805_1838
   KEGG R02016

21. 2'-Deoxycytidine diphosphate:oxidized-thioredoxin 2'-oxidoreductase (MNXR55890_i), EC 1.17.4.1
   thioredoxin + CDP ⇌ thioredoxin disulfide + H2O + dCDP  (intracellular)
   Genes: D805_0177 or D805_0178
   KEGG R02024

22. CTP aminohydrolase (MNXR1476_i), EC 3.5.4.13
   H(+) + H2O + CTP(3-) ⇌ UTP (3-) + NH4(+)  (intracellular)
   Genes: D805_0026
   KEGG R00568

23. UTP:ammonia ligase (ADP-forming) (MNXR1317_i), EC 6.3.4.2
   2 H(+) + CTP(3-) + ADP + phosphate ⇌ UTP (3-) + NH4(+) + ATP  (intracellular)
   Genes: D805_0970
   KEGG R00571

24. UTP:L-glutamine amido-ligase (ADP-forming) (MNXR32700_i), EC 6.3.4.2
   2 H(+) + CTP(3-) + ADP + L-glutamate + phosphate ⇌ UTP (3-) + H2O + ATP + L-glutamine zwitterion  (intracellular)
   Genes: D805_0970
   KEGG R00573

25. hydrogen-carbonate:L-glutamine amido-ligase (ADP-forming, carbamate-phosphorylating) (MNXR33037_i), EC 6.3.5.5
   H2O + 2 ATP + L-glutamine zwitterion + bicarbonate ⇌ 2 H(+) + carbamoyl phosphate(2-) + 2 ADP + L-glutamate + phosphate  (intracellular)
   Genes: D805_1166 or D805_1167
   KEGG R00575

26. carbamoyl-phosphate:L-aspartate carbamoyltransferase (MNXR856_i), EC 2.1.3.2
   H(+) + N-carbamoyl-L-aspartate(2-) + phosphate ⇌ carbamoyl phosphate(2-) + L-aspartate(1-)  (intracellular)
   Genes: D805_1093 or D805_1094
   KEGG R01397

27. (S)-dihydroorotate:fumarate oxidoreductase (MNXR9364_i), EC 1.3.98.1
   orotate + succinate(2-) ⇌ (S)-dihydroorotate + fumarate(2-)  (intracellular)
   Genes: D805_0440 or D805_1089
   KEGG R01867

28. (S)-dihydroorotate amidohydrolase (MNXR1576_i), EC 3.5.2.3
   H2O + (S)-dihydroorotate ⇌ H(+) + N-carbamoyl-L-aspartate(2-)  (intracellular)
   Genes: D805_1092
   KEGG R01993

29. (S)-dihydroorotate:quinone oxidoreductase (MNXR59294_i), EC 1.3.5.2
   orotate + a quinol ⇌ a quinone + (S)-dihydroorotate  (intracellular)
   Genes: D805_0440 or D805_1089
   KEGG R01868

30. (S)-dihydroorotate:NAD+ oxidoreductase (MNXR5700_i), EC 1.3.1.14, 1.3.3.2, 1.3.99.11
   H(+) + NADH(2-) + orotate ⇌ (S)-dihydroorotate + NAD(+)  (intracellular)
   Genes: D805_0440 or D805_1089
   KEGG R01869